A KEGG organism pathway
Organism: Allostella vacuolata (Prokaryotes > Bacteria > Alphaproteobacteria > Allostella)
Genes are placed on KEGG's reference pathway by orthology. The organism may not use every step.

## Reaction sequence 1 (genes listed for only part of it)
1) Nitrate => Nitrite. Nitrite + Acceptor + H2O <=> Nitrate + Reduced acceptor (R00798, EC 1.7.99.-). Catalysed by nitrate reductase / nitrite oxidoreductase, alpha subunit: narG (STVA_04590); nitrate reductase / nitrite oxidoreductase, beta subunit: narH (STVA_04580); nitrate reductase gamma subunit: narI (STVA_04560). Alternatively: Nitrate + Hydroquinone <=> Nitrite + Quinone + H2O (R09497, EC 1.7.5.1). Catalysed by nitrate reductase / nitrite oxidoreductase, alpha subunit: narG; nitrate reductase / nitrite oxidoreductase, beta subunit: narH; nitrate reductase gamma subunit: narI.
2) Nitrite => Ammonia. Reaction R00787 or R05712. No gene is listed for this step.

Name of this pathway: Nitrogen cycle - Allostella vacuolata
KEGG pathway svc01310
Class: Pathway map
